Andres (Talon-Jost/SynCom): methylgallate degradation
Organism: an organism or community that the file does not name
6 reactions and 4 genes.

- Parapyruvate <-> 2 Pyruvate in the cytosol. 4-hydroxy-4-methyl-2-oxoglutarate pyruvate-lyase (pyruvate-forming) (EC 4.1.3.17), encoded by gnl_DSMZ_unitig_0_quiver_consensus_2038222_2038704.
- 4-Carboxy-4-hydroxy-2-oxoadipate <-> Pyruvate + Oxaloacetate in the cytosol. 4-carboxy-4-hydroxy-2-oxoadipate oxaloacetate-lyase (pyruvate-forming) (EC 4.1.3.17), encoded by gnl_DSMZ_unitig_0_quiver_consensus_2038222_2038704.
- 4-oxalcitromalate <-> Pyruvate + Oxaloacetate in the cytosol. 4-oxalcitromalate aldolase (EC 4.1.3.17), encoded by gnl_DSMZ_unitig_0_quiver_consensus_2038222_2038704.
- (2R)-2-hydroxy-4-oxopentanedioate <-> Pyruvate + Glyoxalate in the cytosol. D-4-Hydroxy-2-oxoglutarate glyoxylate-lyase (EC 4.1.1.112, 4.1.1.3, 7.2.4.2), encoded by gnl_DSMZ_unitig_0_quiver_consensus_6969781_6967994 or gnl_DSMZ_unitig_0_quiver_consensus_5267955_5267329.
- H+ + Oxaloacetate -> CO2 + Pyruvate in the cytosol. oxaloacetate carboxy-lyase (pyruvate-forming) (EC 4.1.1.112, 4.1.1.3, 7.2.4.2), encoded by gnl_DSMZ_unitig_0_quiver_consensus_6969781_6967994 or gnl_DSMZ_unitig_0_quiver_consensus_521576_522781.
- H+ + Methyloxaloacetate -> CO2 + 2-Oxobutyrate in the cytosol. methyloxaloacetate carboxy-lyase (2-oxobutanoate-forming) (EC 4.1.1.112, 4.1.1.3, 7.2.4.2), encoded by gnl_DSMZ_unitig_0_quiver_consensus_6969781_6967994.

Genes: gnl_DSMZ_unitig_0_quiver_consensus_2038222_2038704, gnl_DSMZ_unitig_0_quiver_consensus_6969781_6967994, gnl_DSMZ_unitig_0_quiver_consensus_521576_522781, gnl_DSMZ_unitig_0_quiver_consensus_5267955_5267329